One subsystem of allOutput (diCenzo-GC/S_meliloti_pSymA_swapping), a genome-scale metabolic model of an organism or community that the file does not name: 7 reactions and 11 genes.
The model file names no subsystems; reactions are grouped by the subsystem or pathway that their identifiers have in BiGG, VMH, KEGG or MetaCyc, so a group may be only a fragment of its pathway.

1. L-Rhamnose ketol-isomerase, EC 5.3.1.14
   L-Rhamnose <=> L-Rhamnulose  (cytosol)
   Genes: Annotation_Ak83.CDS.11135

2. ATP:L-rhamnulose 1-phosphotransferase, EC 2.7.1.5
   ATP + L-Rhamnulose <=> ADP + L-Rhamnulose 1-phosphate  (cytosol)
   Genes: Annotation_Ak83.CDS.9183

3. L-Rhamnulose-1-phosphate lactaldehyde-lyase, EC 4.1.2.19
   L-Rhamnulose 1-phosphate <=> Glycerone-phosphate + L-Lactaldehyde  (cytosol)
   Genes: (Annotation_Ak83.CDS.11136 and Annotation_Ak83.CDS.11136) or (Annotation_Ak83.CDS.8146)

4. D-Fructose 1-phosphate D-glyceraldehyde-3-phosphate-lyase, EC 4.1.2.13
   D-fructose-1-phosphate <=> Glycerone-phosphate + D-Glyceraldehyde  (cytosol)
   Genes: Annotation_Ak83.CDS.10325 or Annotation_Ak83.CDS.9454

5. ATP:L-rhamnulose 1-phosphotransferase, EC 2.7.1.5
   ATP + L-Rhamnulose <=> ADP + L-Rhamnulose 1-phosphate  (cytosol)
   Genes: Annotation_Ak83.CDS.11143

6. D-Mannitol:NAD+ 2-oxidoreductase, EC 1.1.1.11, 1.1.1.124, 1.1.1.138
   NAD + D-Mannitol <=> NADH + H+ + D-Fructose  (cytosol)
   Genes: Annotation_Ak83.CDS.13295

7. D-Glucitol:NAD+ 2-oxidoreductase, EC 1.1.1.124, 1.1.1.138, 1.1.1.14
   NAD + Sorbitol <=> NADH + H+ + D-Fructose  (cytosol)
   Genes: Annotation_Ak83.CDS.8545 or Annotation_Ak83.CDS.14164 or Annotation_Ak83.CDS.12291

Subsystem: Fructose and mannose metabolism